Alternate Carbon Metabolism in Escherichia coli str. K-12 substr. MG1655
Subsystem of model_glucose_p_val_ethanol (bioasp/seed2lp), a genome-scale metabolic model of Escherichia coli str. K-12 substr. MG1655. It holds 194 reactions and 178 genes.
The model file names no subsystems; reactions are grouped by the subsystem or pathway that their identifiers have in BiGG, VMH, KEGG or MetaCyc, so a group may be only a fragment of its pathway.

1. Arabinose-5-phosphate isomerase (A5PISO), EC 5.3.1.13
   D-Ribulose 5-phosphate <=> D-Arabinose 5-phosphate  (cytosol)
   Genes: kdsD or gutQ

2. Alpha-amylase (AAMYL)
   1,4-alpha-D-glucan => Maltohexaose  (cytosol)
   Genes: amyA

3. Amylomaltase (maltohexaose) (AMALT4), EC 2.4.1.25
   Maltose + Maltohexaose => D-Glucose + Maltoheptaose  (cytosol)
   Genes: malQ

4. D-glucose O-acetyltransferase (GLCATr), EC 2.3.1.79
   Acetyl-CoA + D-Glucose <=> 6-Acetyl-D-glucose + Coenzyme A  (cytosol)
   Genes: maa

5. Xylose isomerase (XYLI2), EC 5.3.1.5
   D-Glucose <=> D-Fructose  (cytosol)
   Genes: xylA

6. Hexokinase (D-fructose:ATP) (HEX7), EC 2.7.1.1, 2.7.1.4
   ATP + D-Fructose => ADP + D-Fructose 6-phosphate + H+  (cytosol)
   Genes: mak

7. Allulose 6-phosphate epimerase (ALLULPE), EC 5.1.3.-
   Allulose 6-phosphate <=> D-Fructose 6-phosphate  (cytosol)
   Genes: alsE

8. D-fructose 6-phosphate phosphatase (F6PP)
   D-Fructose 6-phosphate + H2O => D-Fructose + Phosphate  (cytosol)
   Genes: ybiV

9. Mannitol-1-phosphate 5-dehydrogenase (M1PD), EC 1.1.1.17
   D-Mannitol 1-phosphate + Nicotinamide adenine dinucleotide <=> D-Fructose 6-phosphate + H+ + Nicotinamide adenine dinucleotide - reduced  (cytosol)
   Genes: mtlD

10. Mannose-6-phosphate isomerase (MAN6PI), EC 5.3.1.8
   D-Mannose 6-phosphate <=> D-Fructose 6-phosphate  (cytosol)
   Genes: manA

11. Sorbitol-6-phosphate dehydrogenase (SBTPD), EC 1.1.1.140
   Nicotinamide adenine dinucleotide + D-Sorbitol 6-phosphate <=> D-Fructose 6-phosphate + H+ + Nicotinamide adenine dinucleotide - reduced  (cytosol)
   Genes: srlD

12. Maltodextrin glucosidase (maltoheptaose) (MLTG5), EC 3.2.1.20
   H2O + Maltoheptaose => D-Glucose + Maltohexaose  (cytosol)
   Genes: malZ

13. Maltodextrin glucosidase (maltohexaose) (MLTG4), EC 3.2.1.20
   H2O + Maltohexaose => D-Glucose + Maltopentaose  (cytosol)
   Genes: malZ

14. Amylomaltase (maltopentaose) (AMALT3), EC 2.4.1.25
   Maltose + Maltopentaose => D-Glucose + Maltohexaose  (cytosol)
   Genes: malQ

15. Maltodextrin phosphorylase (maltohexaose) (MLTP2), EC 2.4.1.1
   Maltohexaose + Phosphate <=> D-Glucose 1-phosphate + Maltopentaose  (cytosol)
   Genes: malP

16. Maltodextrin phosphorylase (maltopentaose) (MLTP1), EC 2.4.1.1
   Maltopentaose + Phosphate <=> D-Glucose 1-phosphate + Maltotetraose  (cytosol)
   Genes: malP

17. Maltodextrin phosphorylase (maltoheptaose) (MLTP3), EC 2.4.1.1
   Maltoheptaose + Phosphate <=> D-Glucose 1-phosphate + Maltohexaose  (cytosol)
   Genes: malP

18. Phosphoglucomutase (PGMT), EC 5.4.2.2, 5.4.2.8, 5.4.2.5
   D-Glucose 1-phosphate <=> D-Glucose 6-phosphate  (cytosol)
   Genes: yqaB or pgm

19. Fructoselysine phosphate deglycase (FRULYSDG)
   Fructoselysine Phosphate + H2O <=> D-Glucose 6-phosphate + L-Lysine  (cytosol)
   Genes: frlB

20. Alpha,alpha-trehalose-phosphate synthase (UDP-forming) (TRE6PS), EC 2.4.1.15
   D-Glucose 6-phosphate + UDPglucose => H+ + Alpha,alpha'-Trehalose 6-phosphate + UDP  (cytosol)
   Genes: otsA

21. Trehalose-6-phosphate hydrolase (TRE6PH), EC 3.2.1.93, 3.2.1.122
   H2O + Alpha,alpha'-Trehalose 6-phosphate => D-Glucose 6-phosphate + D-Glucose  (cytosol)
   Genes: treC

22. Trehalose-phosphatase (TRE6PP), EC 3.1.3.12
   H2O + Alpha,alpha'-Trehalose 6-phosphate => Phosphate + Trehalose  (cytosol)
   Genes: otsB

23. Alpha,alpha-trehalase (TREH), EC 3.2.1.28
   H2O + Trehalose => 2 D-Glucose  (cytosol)
   Genes: treF

24. UDPglucose--hexose-1-phosphate uridylyltransferase (UGLT), EC 2.7.7.12
   Alpha-D-Galactose 1-phosphate + UDPglucose <=> D-Glucose 1-phosphate + UDPgalactose  (cytosol)
   Genes: galT

25. UDPglucose 4-epimerase (UDPG4E), EC 5.1.3.2
   UDPglucose <=> UDPgalactose  (cytosol)
   Genes: galE

26. Amylomaltase (maltotetraose) (AMALT2), EC 2.4.1.25
   Maltose + Maltotetraose => D-Glucose + Maltopentaose  (cytosol)
   Genes: malQ

27. Maltodextrin glucosidase (maltopentaose) (MLTG3), EC 3.2.1.20, 3.2.1.74
   H2O + Maltopentaose => D-Glucose + Maltotetraose  (cytosol)
   Genes: malZ

28. Maltodextrin glucosidase (maltotetraose) (MLTG2)
   H2O + Maltotetraose => D-Glucose + Maltotriose  (cytosol)
   Genes: malZ

29. Amylomaltase (maltotriose) (AMALT1), EC 2.4.1.25
   Maltose + Maltotriose => D-Glucose + Maltotetraose  (cytosol)
   Genes: malQ

30. Maltodextrin glucosidase (maltotriose) (MLTG1), EC 3.2.1.20
   H2O + Maltotriose => D-Glucose + Maltose  (cytosol)
   Genes: malZ

31. Maltose O-acetyltransferase (MALTATr), EC 2.3.1.79
   Acetyl-CoA + Maltose <=> Acetyl-maltose + Coenzyme A  (cytosol)
   Genes: maa

32. Alpha-amylase (periplasm) (AAMYLpp)
   1,4-alpha-D-glucan => Maltohexaose  (periplasm)
   Genes: malS

33. Arbutin 6-phosphate glucohydrolase (AB6PGH), EC 3.2.1.86
   Arbutin 6-phosphate + H2O => D-Glucose 6-phosphate + Hydroquinone  (cytosol)
   Genes: bglA

34. 3-hydroxycinnamate hydroxylase (3HCINNMH), EC 1.14.13.127
   3-hydroxycinnamic acid + H+ + Nicotinamide adenine dinucleotide - reduced + O2 => 2,3-dihydroxicinnamic acid + H2O + Nicotinamide adenine dinucleotide  (cytosol)
   Genes: mhpA

35. 2,3-dihydroxycinnamate 1,2-dioxygenase (DHCINDO), EC 1.13.11.16
   2,3-dihydroxicinnamic acid + O2 => H+ + 2-hydroxy-6-ketononatrienedioate  (cytosol)
   Genes: mhpB

36. 2-hydroxy-6-ketononotrienedioate hydrolase (HKNTDH), EC 3.7.1.14
   H2O + 2-hydroxy-6-ketononatrienedioate => Fumarate + H+ + 2-Oxopent-4-enoate  (cytosol)
   Genes: mhpC

37. 2-oxopent-4-enoate hydratase (OP4ENH), EC 4.2.1.80
   H2O + 2-Oxopent-4-enoate => 4-Hydroxy-2-oxopentanoate  (cytosol)
   Genes: mhpD

38. 4-hydroxy-2-oxopentanoate aldolase (HOPNTAL), EC 4.1.3.39, 4.1.2.n4
   4-Hydroxy-2-oxopentanoate => Acetaldehyde + Pyruvate  (cytosol)
   Genes: mhpE

39. Aldehyde dehydrogenase (acetaldehyde, NAD) (ALDD2x), EC 1.2.1.3, 1.2.1.5
   Acetaldehyde + H2O + Nicotinamide adenine dinucleotide => Acetate + 2 H+ + Nicotinamide adenine dinucleotide - reduced  (cytosol)
   Genes: puuC

40. Aldehyde dehydrogenase (acetaldehyde, NADP) (ALDD2y), EC 1.2.1.4, 1.2.1.-, 1.2.1.5
   Acetaldehyde + H2O + Nicotinamide adenine dinucleotide phosphate => Acetate + 2 H+ + Nicotinamide adenine dinucleotide phosphate - reduced  (cytosol)
   Genes: aldB

41. 2-dehydro-3-deoxy-6-phosphogalactonate aldolase (DDPGALA), EC 4.1.2.21, 4.1.2.55
   2-Dehydro-3-deoxy-D-galactonate 6-phosphate <=> Glyceraldehyde 3-phosphate + Pyruvate  (cytosol)
   Genes: dgoA

42. Tagatose-bisphosphate aldolase (TGBPA), EC 4.1.2.40
   D-Tagatose 1,6-biphosphate <=> Dihydroxyacetone phosphate + Glyceraldehyde 3-phosphate  (cytosol)
   Genes: (kbaZ and kbaY) or (gatZ and gatY)

43. L-fuculose 1-phosphate aldolase (FCLPA), EC 4.1.2.17
   L-Fuculose 1-phosphate <=> Dihydroxyacetone phosphate + L-Lactaldehyde  (cytosol)
   Genes: ygbL or fucA

44. Glycerol-3-phosphate dehydrogenase (NADP) (G3PD2), EC 1.1.1.94
   Glycerol 3-phosphate + Nicotinamide adenine dinucleotide phosphate <=> Dihydroxyacetone phosphate + H+ + Nicotinamide adenine dinucleotide phosphate - reduced  (cytosol)
   Genes: gpsA

45. Rhamnulose-1-phosphate aldolase (RMPA), EC 4.1.2.19
   L-Rhamnulose 1-phosphate <=> Dihydroxyacetone phosphate + L-Lactaldehyde  (cytosol)
   Genes: rhaD

46. Lactaldehyde dehydrogenase (LCADi), EC 1.2.1.22
   H2O + L-Lactaldehyde + Nicotinamide adenine dinucleotide => 2 H+ + L-Lactate + Nicotinamide adenine dinucleotide - reduced  (cytosol)
   Genes: aldA

47. Lacaldehyde reductase (S-propane-1,2-diol forming) (LCARS), EC 1.1.1.77
   H+ + L-Lactaldehyde + Nicotinamide adenine dinucleotide - reduced <=> (S)-Propane-1,2-diol + Nicotinamide adenine dinucleotide  (cytosol)
   Genes: fucO

48. Methylisocitrate lyase (MCITL2), EC 4.1.3.30
   Methylisocitrate <=> Pyruvate + Succinate  (cytosol)
   Genes: prpB

49. Propanoyl-CoA: succinate CoA-transferase (PPCSCT), EC 2.8.3.1
   Propanoyl-CoA + Succinate => Propionate (n-C3:0) + Succinyl-CoA  (cytosol)
   Genes: scpC

50. Acetate-CoA ligase (ADP-forming) (ACCOAL), EC 6.2.1.13
   ATP + Coenzyme A + Propionate (n-C3:0) => ADP + Phosphate + Propanoyl-CoA  (cytosol)
   Genes: acs

51. 2-methylcitrate synthase (MCITS), EC 2.3.3.5
   H2O + Oxaloacetate + Propanoyl-CoA => 2-Methylcitrate + Coenzyme A + H+  (cytosol)
   Genes: prpC

52. 2-methylcitrate dehydratase (MCITD), EC 4.2.1.79
   2-Methylcitrate => Cis-2-Methylaconitate + H2O  (cytosol)
   Genes: prpD

53. 2-methylisocitrate dehydratase (MICITDr), EC 4.2.1.99
   Cis-2-Methylaconitate + H2O <=> Methylisocitrate  (cytosol)
   Genes: acnB

54. Phosphate acetyltransferase (PTA2), EC 2.3.1.8, 2.3.1.222
   Phosphate + Propanoyl-CoA => Coenzyme A + Propanoyl phosphate  (cytosol)
   Genes: pta

55. Propionate kinase (PPAKr), EC 2.7.2.15
   ADP + Propanoyl phosphate <=> ATP + Propionate (n-C3:0)  (cytosol)
   Genes: tdcD

56. Methylmalonyl-CoA mutase (MMM)
   Succinyl-CoA => (S)-Methylmalonyl-CoA  (cytosol)
   Genes: scpA

57. Methylmalonyl-CoA decarboxylase (MMCD), EC 4.1.1.9, 4.1.1.41
   H+ + (S)-Methylmalonyl-CoA => CO2 + Propanoyl-CoA  (cytosol)
   Genes: scpB

58. 3-(3-hydroxy-phenyl)propionate hydroxylase (3HPPPNH), EC 1.14.13.127
   3-(3-hydroxy-phenyl)propionate + H+ + Nicotinamide adenine dinucleotide - reduced + O2 => 3-(2,3-Dihydroxyphenyl)propanoate + H2O + Nicotinamide adenine dinucleotide  (cytosol)
   Genes: mhpA

59. 2,3-dihydroxypheylpropionate 1,2-dioxygenase (HPPPNDO), EC 1.13.11.16
   3-(2,3-Dihydroxyphenyl)propanoate + O2 => H+ + 2-Hydroxy-6-oxonona-2,4-diene-1,9-dioate  (cytosol)
   Genes: mhpB

60. 2-hydroxy-6-ketonona-2,4-dienedioic acid hydrolase (HKNDDH), EC 3.7.1.14
   H2O + 2-Hydroxy-6-oxonona-2,4-diene-1,9-dioate => H+ + 2-Oxopent-4-enoate + Succinate  (cytosol)
   Genes: mhpC

61. N-acetylmuramate 6-phosphate hydrolase (ACM6PH), EC 4.2.1.126
   N-acetylmuramate 6-phosphate + H2O => N-Acetyl-D-glucosamine 6-phosphate + D-Lactate  (cytosol)
   Genes: murQ

62. N-acetylglucosamine-6-phosphate deacetylase (AGDC), EC 3.5.1.25
   N-Acetyl-D-glucosamine 6-phosphate + H2O => Acetate + D-Glucosamine 6-phosphate  (cytosol)
   Genes: nagA

63. Glucosamine-6-phosphate deaminase (G6PDA), EC 3.5.99.6
   D-Glucosamine 6-phosphate + H2O => D-Fructose 6-phosphate + Ammonium  (cytosol)
   Genes: nagB

64. N-acetylmannosamine 6-phosphate epimerase (AMANAPEr), EC 5.1.3.9
   N-Acetyl-D-mannosamine 6-phosphate <=> N-Acetyl-D-glucosamine 6-phosphate  (cytosol)
   Genes: nanE

65. N-Acetylneuraminate lyase (ACNML), EC 4.1.3.3
   N-Acetylneuraminate => N-Acetyl-D-mannosamine + Pyruvate  (cytosol)
   Genes: nanA

66. N-acetyl-D-mannosamine kinase (AMANK), EC 2.7.1.60
   N-Acetyl-D-mannosamine + ATP => N-Acetyl-D-mannosamine 6-phosphate + ADP + H+  (cytosol)
   Genes: nanK

67. Adenosine hydrolase (ADNUC), EC 3.2.2.8, 3.2.2.7, 3.2.2.1
   Adenosine + H2O => Adenine + D-Ribose  (cytosol)
   Genes: rihC

68. Ribokinase (RBK), EC 2.7.1.15
   ATP + D-Ribose => ADP + H+ + Alpha-D-Ribose 5-phosphate  (cytosol)
   Genes: rbsK

69. Phosphopentomutase (PPM), EC 5.4.2.7, 5.4.2.2
   Alpha-D-Ribose 1-phosphate <=> Alpha-D-Ribose 5-phosphate  (cytosol)
   Genes: yhfW or deoB

70. Ribose 5-phosphate phosphatase (R5PP)
   H2O + Alpha-D-Ribose 5-phosphate => Phosphate + D-Ribose  (cytosol)
   Genes: ybiV

71. Alcohol dehydrogenase (glycerol) (ALCD19), EC 1.1.1.72, 1.1.1.21
   D-Glyceraldehyde + H+ + Nicotinamide adenine dinucleotide - reduced <=> Glycerol + Nicotinamide adenine dinucleotide  (cytosol)
   Genes: frmA

72. Glycerol dehydrogenase (GLYCDx), EC 1.1.1.6
   Glycerol + Nicotinamide adenine dinucleotide => Dihydroxyacetone + H+ + Nicotinamide adenine dinucleotide - reduced  (cytosol)
   Genes: gldA

73. Dihydroxyacetone phosphotransferase (DHAPT), EC 2.7.1.121
   Dihydroxyacetone + Phosphoenolpyruvate => Dihydroxyacetone phosphate + Pyruvate  (cytosol)
   Genes: dhaK and dhaL and dhaM and ptsH and ptsI

74. Glycerol kinase (GLYK), EC 2.7.1.30
   ATP + Glycerol => ADP + Glycerol 3-phosphate + H+  (cytosol)
   Genes: glpK

75. Glycerol-3-phosphatase (G3PT), EC 3.1.3.2, 3.1.3.21
   Glycerol 3-phosphate + H2O => Glycerol + Phosphate  (cytosol)
   Genes: ybiV

76. Aldehyde dehydrogenase (phenylacetaldehyde, NAD) (ALDD19xr), EC 1.2.1.5, 1.2.1.39
   H2O + Nicotinamide adenine dinucleotide + Phenylacetaldehyde <=> 2 H+ + Nicotinamide adenine dinucleotide - reduced + Phenylacetic acid  (cytosol)
   Genes: feaB

77. Phenylacetate-CoA ligase (PACCOAL), EC 6.2.1.30
   ATP + Coenzyme A + Phenylacetic acid => AMP + Phenylacetyl-CoA + Diphosphate  (cytosol)
   Genes: paaK

78. Ring 1,2-phenylacetyl-CoA epoxidase (NADPH) (PACCOAE)
   H+ + Nicotinamide adenine dinucleotide phosphate - reduced + O2 + Phenylacetyl-CoA => H2O + Nicotinamide adenine dinucleotide phosphate + Ring 1,2-epoxyphenylacetyl-CoA  (cytosol)
   Genes: paaA and paaB and paaC and paaD and paaE

79. Ring 1,2-epoxyphenylacetyl-CoA isomerase (oxepin-CoA forming) (REPHACCOAI)
   Ring 1,2-epoxyphenylacetyl-CoA <=> 2-oxepin-2(3H)-ylideneacetyl-CoA  (cytosol)
   Genes: paaG

80. Oxepin-CoA hydrolase/ 3-oxo-5,6-dehydrosuberyl-CoA semialdehyde dehydrogenase (NADP+) (OXCOAHDH)
   2-oxepin-2(3H)-ylideneacetyl-CoA + 2 H2O + Nicotinamide adenine dinucleotide phosphate => 3-oxo-5,6-dehydrosuberyl-CoA + 2 H+ + Nicotinamide adenine dinucleotide phosphate - reduced  (cytosol)
   Genes: paaZ

81. 3-oxo-5,6-dehydrosuberyl-CoA thiolase (OXDHCOAT), EC 2.3.1.223
   3-oxo-5,6-dehydrosuberyl-CoA + Coenzyme A => 2,3-dehydroadipyl-CoA + Acetyl-CoA  (cytosol)
   Genes: paaG and paaJ

82. 2,3-dehydroadipyl-CoA hydratase (DHACOAH), EC 4.2.1.17
   2,3-dehydroadipyl-CoA + H2O <=> (3S)-3-Hydroxyadipyl-CoA  (cytosol)
   Genes: paaF

83. 3-hydroxyadipyl-CoA dehydrogenase (NAD+) (HADPCOADH3), EC 1.1.1.35, 1.1.1.157
   (3S)-3-Hydroxyadipyl-CoA + Nicotinamide adenine dinucleotide <=> H+ + Nicotinamide adenine dinucleotide - reduced + 3-Oxoadipyl-CoA  (cytosol)
   Genes: paaH

84. Acetyl-CoA:acetoacetyl-CoA transferase (ACACCT), EC 2.8.3.9, 2.8.3.8
   Acetoacetate + Acetyl-CoA => Acetoacetyl-CoA + Acetate  (cytosol)
   Genes: atoD and atoA

85. Acetyl-CoA:butyrate-CoA transferase (BUTCT), EC 2.8.3.8
   Acetyl-CoA + Butyrate (n-C4:0) => Acetate + Butanoyl-CoA  (cytosol)
   Genes: atoD and atoA

86. Acetyl-CoA:hexanoate-CoA transferase (HXCT), EC 2.8.3.8
   Acetyl-CoA + Hexanoate (n-C6:0) => Acetate + Hexanoyl-CoA (n-C6:0CoA)  (cytosol)
   Genes: atoD and atoA

87. Aldehyde dehydrogenase (propanal, NADP) (ALDD3y)
   H2O + Nicotinamide adenine dinucleotide phosphate + Propanal => 2 H+ + Nicotinamide adenine dinucleotide phosphate - reduced + Propionate (n-C3:0)  (cytosol)
   Genes: aldB

88. Aldehyde dehydrogenase (butanal, NAD) (ALDD4)
   Butanal + H2O + Nicotinamide adenine dinucleotide => Butyrate (n-C4:0) + 2 H+ + Nicotinamide adenine dinucleotide - reduced  (cytosol)

89. Allose kinase (ALLK), EC 2.7.1.55
   D-Allose + ATP => ADP + D-Allose 6-phosphate + H+  (cytosol)
   Genes: alsK

90. Allose 6-phosphate isomerase (ALLPI), EC 5.3.1.6
   D-Allose 6-phosphate <=> Allulose 6-phosphate  (cytosol)
   Genes: rpiB

91. Allantoate amidohydrolase (ALLTAMH), EC 3.5.3.9
   Allantoate + 2 H2O + 2 H+ => CO2 + 2 Ammonium + (-)-Ureidoglycolate  (cytosol)
   Genes: allC

92. Ureidoglycolate dehydrogenase (URDGLYCD), EC 1.1.1.154, 1.1.1.350
   Nicotinamide adenine dinucleotide + (-)-Ureidoglycolate => H+ + Nicotinamide adenine dinucleotide - reduced + Oxalureate  (cytosol)
   Genes: allD

93. Altronate hydrolase (ALTRH), EC 4.2.1.7
   D-Altronate => 2-Dehydro-3-deoxy-D-gluconate + H2O  (cytosol)
   Genes: uxaA

94. 2-dehydro-3-deoxygluconokinase (DDGLK), EC 2.7.1.45, 2.7.1.178
   2-Dehydro-3-deoxy-D-gluconate + ATP => 2-Dehydro-3-deoxy-D-gluconate 6-phosphate + ADP + H+  (cytosol)
   Genes: kdgK

95. Cinnamate dioxygenase (CINNDO), EC 1.14.12.19
   Trans-Cinnamate + H+ + Nicotinamide adenine dinucleotide - reduced + O2 => Cis-3-(3-carboxyethenyl)-3,5-cyclohexadiene-1,2-diol + Nicotinamide adenine dinucleotide  (cytosol)
   Genes: hcaE and hcaF and hcaC and hcaD

96. 2,3-dihydroxycinnamate dehydrogenase (DHCIND), EC 1.3.1.87
   Cis-3-(3-carboxyethenyl)-3,5-cyclohexadiene-1,2-diol + Nicotinamide adenine dinucleotide => 2,3-dihydroxicinnamic acid + H+ + Nicotinamide adenine dinucleotide - reduced  (cytosol)
   Genes: hcaB

97. L-arabinose isomerase (ARAI), EC 5.3.1.4, 5.3.1.5
   L-Arabinose <=> L-Ribulose  (cytosol)
   Genes: araA

98. L-ribulokinase (L-ribulose) (RBK_L1), EC 2.7.1.16
   ATP + L-Ribulose => ADP + H+ + L-Ribulose 5-phosphate  (cytosol)
   Genes: araB

99. L-ribulose-phosphate 4-epimerase (RBP4E), EC 5.1.3.4
   L-Ribulose 5-phosphate <=> D-Xylulose 5-phosphate  (cytosol)
   Genes: ulaF or sgbE or araD

100. Cytidine hydrolase (CYTDH), EC 3.2.2.3, 3.2.2.8
   Cytidine + H2O => Cytosine + D-Ribose  (cytosol)
   Genes: rihB or rihA or rihC

101. 2,3-diaminopropionate amonnia lyase (DAPAL), EC 4.3.1.15
   2,3-diaminopropionate + H2O => 2 Ammonium + Pyruvate  (cytosol)
   Genes: ygeX

102. Diacetylchitobiose-6-phosphate hydrolase (DC6PH)
   Diacetylchitobiose-6-phosphate + H2O => N-Acetyl-D-glucosamine 6-phosphate + N-Acetyl-D-glucosamine  (cytosol)
   Genes: chbF

103. Beta-fructofuranosidase (FFSD), EC 3.2.1.26
   H2O + Sucrose 6-phosphate => D-Fructose + D-Glucose 6-phosphate  (cytosol)

104. 2,3 dioxo-L-gulonate reductase (DOGULNR), EC 1.1.1.130
   2,3-Dioxo-L-gulonate + H+ + Nicotinamide adenine dinucleotide - reduced => 3-Dehydro-L-gulonate + Nicotinamide adenine dinucleotide  (cytosol)
   Genes: yiaK

105. 3-keto-L-gulonate kinase (3KGK), EC 2.7.1.53
   3-Dehydro-L-gulonate + ATP => 3-keto-L-gulonate-6-phosphate + ADP + H+  (cytosol)
   Genes: lyxK

106. 3-keto-L-gulonate 6-phosphate decarboxylase (KG6PDC), EC 4.1.1.85
   3-keto-L-gulonate-6-phosphate + H+ => CO2 + L-Xylulose 5-phosphate  (cytosol)
   Genes: ulaD or sgbH

107. L-xylulose 5-phosphate 3-epimerase (X5PL3E), EC 5.-.-.-, 5.1.3.22
   L-Xylulose 5-phosphate => L-Ribulose 5-phosphate  (cytosol)
   Genes: ulaE

108. Dihydropteridine reductase (DHPTDNR), EC 1.5.1.34
   6,7-Dihydropteridine + 3 H+ + Nicotinamide adenine dinucleotide phosphate - reduced => Nicotinamide adenine dinucleotide phosphate + 5,6,7,8-tetrahydropteridine  (cytosol)
   Genes: nfsB Closed in the default model.

109. Dihydropteridine reductase (NADH) (DHPTDNRN), EC 1.5.1.34
   6,7-Dihydropteridine + 3 H+ + Nicotinamide adenine dinucleotide - reduced => Nicotinamide adenine dinucleotide + 5,6,7,8-tetrahydropteridine  (cytosol)
   Genes: nfsB Closed in the default model.

110. D(-)-tartrate dehydratase (DTARTD), EC 4.2.1.81
   D-tartrate => H2O + Oxaloacetate  (cytosol)
   Genes: fumB

111. 2,5-diketo-D-gluconate reductase (DKGLCNR1)
   2,5-diketo-D-gluconate + H+ + Nicotinamide adenine dinucleotide phosphate - reduced => 2-Dehydro-L-gulonate + Nicotinamide adenine dinucleotide phosphate  (cytosol)
   Genes: dkgB or dkgA

112. 2-Dehydro-L-gulonate reductase to gluconate (NADH) (2DGULRGx)
   2-Dehydro-L-gulonate + H+ + Nicotinamide adenine dinucleotide - reduced => D-Gluconate + Nicotinamide adenine dinucleotide  (cytosol)
   Genes: ghrB

113. 5-dehydro-D-gluconate reductase (5DGLCNR), EC 1.1.1.69
   5-Dehydro-D-gluconate + H+ + Nicotinamide adenine dinucleotide phosphate - reduced <=> D-Gluconate + Nicotinamide adenine dinucleotide phosphate  (cytosol)
   Genes: idnO

114. Gluconokinase (GNK), EC 2.7.1.12
   ATP + D-Gluconate => 6-Phospho-D-gluconate + ADP + H+  (cytosol)
   Genes: idnK or gntK

115. 2-Dehydro-L-gulonate reductase to gluconate (NADPH) (2DGULRGy)
   2-Dehydro-L-gulonate + H+ + Nicotinamide adenine dinucleotide phosphate - reduced => D-Gluconate + Nicotinamide adenine dinucleotide phosphate  (cytosol)
   Genes: ghrB

116. 2-dehydro-L-gulonate reductase (NADH) (2DGULRx)
   2-Dehydro-L-gulonate + H+ + Nicotinamide adenine dinucleotide - reduced => L-Idonate + Nicotinamide adenine dinucleotide  (cytosol)
   Genes: ghrB

117. L-idonate 5-dehydrogenase (IDOND), EC 1.1.1.264, 1.1.1.366
   5-Dehydro-D-gluconate + H+ + Nicotinamide adenine dinucleotide - reduced <=> L-Idonate + Nicotinamide adenine dinucleotide  (cytosol)
   Genes: idnD

118. 2-dehydro-L-gulonate reductase (NADPH) (2DGULRy)
   2-Dehydro-L-gulonate + H+ + Nicotinamide adenine dinucleotide phosphate - reduced => L-Idonate + Nicotinamide adenine dinucleotide phosphate  (cytosol)
   Genes: ghrB

119. 2,5-diketo-D-gluconate reductase (NADH) (DKGLCNR2x)
   2,5-diketo-D-gluconate + H+ + Nicotinamide adenine dinucleotide - reduced => 5-Dehydro-D-gluconate + Nicotinamide adenine dinucleotide  (cytosol)
   Genes: ghrB

120. L-indonate 5-dehydrogenase (NADP) (IDOND2), EC 1.1.1.264
   5-Dehydro-D-gluconate + H+ + Nicotinamide adenine dinucleotide phosphate - reduced => L-Idonate + Nicotinamide adenine dinucleotide phosphate  (cytosol)
   Genes: idnD

121. 2,5-diketo-D-gluconate reductase (NADPH) (DKGLCNR2y), EC 1.1.1.215
   2,5-diketo-D-gluconate + H+ + Nicotinamide adenine dinucleotide phosphate - reduced => 5-Dehydro-D-gluconate + Nicotinamide adenine dinucleotide phosphate  (cytosol)
   Genes: ghrB

122. L-ascorbate 6-phosphate lactonase (ASCBPL), EC 3.1.1.-
   L-ascorbate-6-phosphate + H2O => 3-keto-L-gulonate-6-phosphate + H+  (cytosol)
   Genes: ulaG

123. Fructose-1-phosphate kinase (FRUK), EC 2.7.1.56
   ATP + D-Fructose 1-phosphate => ADP + D-Fructose 1,6-bisphosphate + H+  (cytosol)
   Genes: fruK

124. Fructoselysine 3-epimerase (FRULYSE)
   Psicoselysine <=> Fructoselysine  (cytosol)
   Genes: frlC

125. Fructoselysine Kinase (FRULYSK)
   ATP + Fructoselysine => ADP + Fructoselysine Phosphate + H+  (cytosol)
   Genes: frlD

126. Glycerol-2-phosphate phosphatase (G2PP), EC 3.1.3.19
   Glycerol 2-phosphate + H2O => Glycerol + Phosphate  (cytosol)
   Genes: suhB

127. Glycerol 2-phosphate phosphatase (periplasmic) (G2PPpp), EC 3.1.3.19
   Glycerol 2-phosphate + H2O => Glycerol + Phosphate  (periplasm)
   Genes: aphA

128. L-fucose isomerase (FCI), EC 5.3.1.3
   L-Fucose <=> L-fuculose  (cytosol)
   Genes: fucI

129. L-fuculokinase (FCLK), EC 2.7.1.51
   ATP + L-fuculose => ADP + L-Fuculose 1-phosphate + H+  (cytosol)
   Genes: fucK

130. Galactarate dehydratase (GALCTD), EC 4.2.1.42
   D-Galactarate => 5-Dehydro-4-deoxy-D-glucarate + H2O  (cytosol)
   Genes: garD

131. 5-dehydro-4-deoxyglucarate aldolase (GLCRAL), EC 4.1.2.20
   5-Dehydro-4-deoxy-D-glucarate => 2-Hydroxy-3-oxopropanoate + Pyruvate  (cytosol)
   Genes: garL

132. Hydroxypyruvate isomerase (HPYRI), EC 5.3.1.22
   Hydroxypyruvate <=> 2-Hydroxy-3-oxopropanoate  (cytosol)
   Genes: hyi

133. Tartronate semialdehyde reductase (TRSARr), EC 1.1.1.60
   2-Hydroxy-3-oxopropanoate + H+ + Nicotinamide adenine dinucleotide - reduced <=> (R)-Glycerate + Nicotinamide adenine dinucleotide  (cytosol)
   Genes: glxR or garR

134. L-galactonate oxidoreductase (GALCTLO), EC 1.1.1.
   L-Galactonate + Nicotinamide adenine dinucleotide => H+ + Nicotinamide adenine dinucleotide - reduced + D-Tagaturonate  (cytosol)
   Genes: lgoD

135. Glucuronate isomerase (D-galacturonate) (GUI2), EC 5.3.1.12
   D-Galacturonate <=> D-Tagaturonate  (cytosol)
   Genes: uxaC

136. Tagaturonate reductase (TAGURr), EC 1.1.1.58
   D-Altronate + Nicotinamide adenine dinucleotide <=> H+ + Nicotinamide adenine dinucleotide - reduced + D-Tagaturonate  (cytosol)
   Genes: uxaB

137. Galactonate dehydratase (GALCTND), EC 4.2.1.140, 4.2.1.6
   D-Galactonate => 2-Dehydro-3-deoxy-D-galactonate + H2O  (cytosol)
   Genes: dgoD

138. 2-dehydro-3-deoxygalactonokinase (DDGALK), EC 2.7.1.58, 2.7.1.178
   2-Dehydro-3-deoxy-D-galactonate + ATP => 2-Dehydro-3-deoxy-D-galactonate 6-phosphate + ADP + H+  (cytosol)
   Genes: dgoK

139. Glucarate dehydratase (GLCRD), EC 4.2.1.40
   D-Glucarate => 5-Dehydro-4-deoxy-D-glucarate + H2O  (cytosol)
   Genes: gudX or gudD

140. Aldose-1-epimerase (GALM2pp), EC 5.1.3.3
   Beta D-Galactose => D-Galactose  (periplasm)
   Genes: galM

141. A-galactosidase (melibiose) (GALS3), EC 3.2.1.22
   H2O + Melibiose => D-Galactose + D-Glucose  (cytosol)
   Genes: melA

142. Galactokinase (GALKr), EC 2.7.1.6
   ATP + D-Galactose <=> ADP + Alpha-D-Galactose 1-phosphate + H+  (cytosol)
   Genes: wcaK or galK

143. Galactitol-1-phosphate dehydrogenase (GLTPD), EC 1.1.1.251
   Galactitol 1-phosphate + Nicotinamide adenine dinucleotide <=> H+ + Nicotinamide adenine dinucleotide - reduced + D-Tagatose 6-phosphate  (cytosol)
   Genes: gatD

144. Phosphofructokinase (PFK_2), EC 2.7.1.11, 2.7.1.144, 2.7.1.56
   ATP + D-Tagatose 6-phosphate => ADP + H+ + D-Tagatose 1,6-biphosphate  (cytosol)
   Genes: pfkA

145. Glucuronate isomerase (D-glucuronate) (GUI1), EC 5.3.1.12
   D-Glucuronate <=> D-Fructuronate  (cytosol)
   Genes: uxaC

146. Mannonate oxidoreductase (MANAO), EC 1.1.1.57
   D-Mannonate + Nicotinamide adenine dinucleotide <=> D-Fructuronate + H+ + Nicotinamide adenine dinucleotide - reduced  (cytosol)
   Genes: uxuB

147. Hydroxypyruvate reductase (NADH) (HPYRRx), EC 1.1.1.26, 1.1.1.29, 1.1.1.81
   H+ + Hydroxypyruvate + Nicotinamide adenine dinucleotide - reduced => (R)-Glycerate + Nicotinamide adenine dinucleotide  (cytosol)
   Genes: ghrA or ghrB

148. Hydroxypyruvate reductase (NADPH) (HPYRRy), EC 1.1.1.79, 1.1.1.81
   H+ + Hydroxypyruvate + Nicotinamide adenine dinucleotide phosphate - reduced => (R)-Glycerate + Nicotinamide adenine dinucleotide phosphate  (cytosol)
   Genes: ghrA or ghrB

149. B-galactosidase (LACZ), EC 3.2.1.23, 3.2.1.108
   H2O + Lactose => D-Galactose + D-Glucose  (cytosol)
   Genes: lacZ

150. B-galactosidase (LACZpp), EC 3.2.1.23, 3.2.1.108
   H2O + Lactose => D-Galactose + D-Glucose  (periplasm)
   Genes: bglX

151. Lyxose isomerase (LYXI), EC 5.3.1.-
   L-Lyxose => L-Xylulose  (cytosol)
   Genes: rhaA

152. L-xylulokinase (XYLK2), EC 2.7.1.53
   ATP + L-Xylulose => ADP + H+ + L-Xylulose 5-phosphate  (cytosol)
   Genes: araB or lyxK

153. Malate decarboxylating oxidoreductase (decarboxylating) (MALDDH), EC 1.1.1.83
   D-Malate + Nicotinamide adenine dinucleotide => CO2 + Nicotinamide adenine dinucleotide - reduced + Pyruvate  (cytosol)
   Genes: dmlA

154. 2-O-alpha-mannosyl-6-phosphate-D-glycerate hydrolase (MANPGH), EC 3.2.1.170
   H2O + 2(alpha-D-Mannosyl-6-phosphate)-D-glycerate => (R)-Glycerate + D-Mannose 6-phosphate  (cytosol)
   Genes: mngB

155. Mannose 6-phosphate phosphatase (MN6PP)
   H2O + D-Mannose 6-phosphate => D-Mannose + Phosphate  (cytosol)
   Genes: ybiV

156. Hexokinase (D-mannose:ATP) (HEX4), EC 2.7.1.1, 2.7.1.7
   ATP + D-Mannose => ADP + H+ + D-Mannose 6-phosphate  (cytosol)

157. Phosphomannomutase (PMANM), EC 5.4.2.8
   D-Mannose 1-phosphate <=> D-Mannose 6-phosphate  (cytosol)
   Genes: cpsG

158. D-mannonate hydrolyase (MNNH), EC 4.2.1.8
   D-Mannonate => 2-Dehydro-3-deoxy-D-gluconate + H2O  (cytosol)
   Genes: uxuA

159. 2-Oxobutanoate formate lyase (OBTFL), EC 2.3.1.54
   2-Oxobutanoate + Coenzyme A => Formate + Propanoyl-CoA  (cytosol)
   Genes: (pflA and pflB and grcA) or (pflA and pflB) or (pflA and tdcE)

160. Formyl-CoA Transferase (FORCT), EC 2.8.3.16
   Formyl-CoA(4-) + Oxalate <=> Formate + Oxalyl-CoA  (cytosol)
   Genes: frc

161. Oxalyl-CoA decarboxylase (OXCDC), EC 4.1.1.8
   H+ + Oxalyl-CoA => CO2 + Formyl-CoA(4-)  (cytosol)
   Genes: oxc

162. Phosphoglycolate phosphatase (PGLYCP), EC 3.1.3.18
   2-Phosphoglycolate + H2O => Glycolate + Phosphate  (cytosol)
   Genes: gph

163. Glycolate oxidase (GLYCTO2)
   Glycolate + Ubiquinone-8 => Glyoxylate + Ubiquinol-8  (cytosol)
   Genes: glcD and glcF and glcE

164. Glycolate oxidase (GLYCTO3)
   Glycolate + Menaquinone 8 => Glyoxylate + Menaquinol 8  (cytosol)
   Genes: glcD and glcF and glcE

165. Glycolate oxidase (GLYCTO4)
   2-Demethylmenaquinone 8 + Glycolate => 2-Demethylmenaquinol 8 + Glyoxylate  (cytosol)
   Genes: glcD and glcF and glcE

166. Phytase (periplasm) (PHYTSpp)
   6 H2O + Myo-Inositol hexakisphosphate => Myo-Inositol + 6 Phosphate  (periplasm)
   Genes: appA

167. Phosphopentomutase 2 (deoxyribose) (PPM2), EC 5.4.2.7
   2-Deoxy-D-ribose 1-phosphate <=> 2-Deoxy-D-ribose 5-phosphate  (cytosol)
   Genes: deoB

168. Deoxyribose-phosphate aldolase (DRPA), EC 4.1.2.4
   2-Deoxy-D-ribose 5-phosphate => Acetaldehyde + Glyceraldehyde 3-phosphate  (cytosol)
   Genes: deoC

169. Phenylpropanoate Dioxygenase (PPPNDO), EC 1.14.12.19
   H+ + Nicotinamide adenine dinucleotide - reduced + O2 + Phenylpropanoate => Cis-3-(3-carboxyethyl)-3,5-cyclohexadiene-1,2-diol + Nicotinamide adenine dinucleotide  (cytosol)
   Genes: hcaE and hcaF and hcaC and hcaD

170. 2,3-dihydroxyphenylpropionate dehydrogenase (DHPPD), EC 1.3.1.87
   Cis-3-(3-carboxyethyl)-3,5-cyclohexadiene-1,2-diol + Nicotinamide adenine dinucleotide => 3-(2,3-Dihydroxyphenyl)propanoate + H+ + Nicotinamide adenine dinucleotide - reduced  (cytosol)
   Genes: hcaB

171. Ribose 1-phosphokinase (R1PK)
   ATP + Alpha-D-Ribose 1-phosphate => ADP + H+ + D-Ribose 1,5-bisphosphate  (cytosol)

172. Ribose-1,5-bisphosphokinase (R15BPK), EC 2.7.4.23
   ATP + D-Ribose 1,5-bisphosphate => ADP + 5-Phospho-alpha-D-ribose 1-diphosphate  (cytosol)
   Genes: phnN

173. Ribose 5-phosphate phosphatase (R5PPpp)
   H2O + Alpha-D-Ribose 5-phosphate => Phosphate + D-Ribose  (periplasm)
   Genes: aphA

174. L(+)-tartrate dehydratase (TARTD), EC 4.2.1.32
   L-tartrate => H2O + Oxaloacetate  (cytosol)
   Genes: ttdA and ttdB

175. Taurine dioxygenase (TAUDO), EC 1.14.11.17
   2-Oxoglutarate + O2 + Taurine => Aminoacetaldehyde + CO2 + H+ + Sulfite + Succinate  (cytosol)
   Genes: tauD

176. Alpha,alpha-trehalase (periplasm) (TREHpp), EC 3.2.1.28
   H2O + Trehalose => 2 D-Glucose  (periplasm)
   Genes: treA

177. UDP-N-acetyl-D-galactosamine pyrophosphohydrolase (periplasm) (UACGALPpp), EC 3.6.1.45
   H2O + UDP-N-acetyl-D-galactosamine => N-Acetyl-D-galactosamine 1-phosphate + 2 H+ + UMP  (periplasm)
   Genes: ushA

178. N-acetyl-D-galactosamine 1-phosphatase (periplasm) (ACGAL1PPpp), EC 3.1.3.10
   N-Acetyl-D-galactosamine 1-phosphate + H2O => N-Acetyl-D-galactosamine + Phosphate  (periplasm)

179. Uridine hydrolase (URIH), EC 3.2.2.3
   H2O + Uridine => D-Ribose + Uracil  (cytosol)
   Genes: rihB or rihA or rihC

180. UDP-N-acetyl-D-glucosamine pyrophosphohydrolase (periplasm) (UACGAMPpp), EC 3.6.1.45
   H2O + UDP-N-acetyl-D-glucosamine => N-Acetyl-D-glucosamine 1-phosphate + 2 H+ + UMP  (periplasm)
   Genes: ushA

181. N-acetyl-D-glucosamine 1-phosphatase (periplasm) (ACGAM1PPpp), EC 3.1.3.10
   N-Acetyl-D-glucosamine 1-phosphate + H2O => N-Acetyl-D-glucosamine + Phosphate  (periplasm)

182. UDPgalactose pyrophosphohydrolase (UDPGALPpp), EC 3.6.1.45
   H2O + UDPgalactose => Alpha-D-Galactose 1-phosphate + 2 H+ + UMP  (periplasm)
   Genes: ushA

183. D-galactose 1-phosphatase (GAL1PPpp), EC 3.1.3.94
   Alpha-D-Galactose 1-phosphate + H2O => D-Galactose + Phosphate  (periplasm)
   Genes: agp

184. Xylose isomerase (XYLI1), EC 5.3.1.5
   D-Xylose <=> D-Xylulose  (cytosol)
   Genes: xylA

185. Xylulokinase (XYLK), EC 2.7.1.17
   ATP + D-Xylulose => ADP + H+ + D-Xylulose 5-phosphate  (cytosol)
   Genes: araB or xylB

186. UDPglucose pyrophosphohydrolase (UDPGPpp), EC 3.6.1.8, 3.6.1.45, 3.6.1.9
   H2O + UDPglucose => D-Glucose 1-phosphate + 2 H+ + UMP  (periplasm)
   Genes: ushA

187. L-rhamnose isomerase (RMI), EC 5.3.1.14
   L-Rhamnose <=> L-Rhamnulose  (cytosol)
   Genes: rhaA

188. Rhamnulokinase (RMK), EC 2.7.1.5
   ATP + L-Rhamnulose => ADP + H+ + L-Rhamnulose 1-phosphate  (cytosol)
   Genes: rhaB

189. UDP-D-glucuronate pyrophosphohydrolase (periplasm) (UGLCURPpp)
   H2O + UDP-D-glucuronate => D-Glucuronate 1-phosphate + 2 H+ + UMP  (periplasm)
   Genes: ushA

190. Glucuronate 1-phosphate phosphatase (periplasm) (GUR1PPpp)
   D-Glucuronate 1-phosphate + H2O => D-Glucuronate + Phosphate  (periplasm)

191. Gamma glutamyl putrescine synthase (GGPTRCS), EC 6.3.1.11
   ATP + L-Glutamate + Putrescine => ADP + Gamma-glutamyl-putrescine + H+ + Phosphate  (cytosol)
   Genes: puuA

192. Gamma glutamyl putrescine oxidase (GGPTRCO)
   Gamma-glutamyl-putrescine + H2O + O2 => Gamma-glutamyl-gamma-butyraldehyde + Hydrogen peroxide + Ammonium  (cytosol)
   Genes: puuB

193. Gamma-glutamyl-gamma aminobutyric acid dehydrogenase (GGGABADr), EC 1.2.1.-
   Gamma-glutamyl-gamma-butyraldehyde + H2O + Nicotinamide adenine dinucleotide phosphate <=> Gamma-glutamyl-gamma aminobutyric acid + 2 H+ + Nicotinamide adenine dinucleotide phosphate - reduced  (cytosol)
   Genes: puuC

194. Gamma-glutamyl-gamma-aminobutyric acid hydrolase (GGGABAH), EC 3.5.1.94
   Gamma-glutamyl-gamma aminobutyric acid + H2O => 4-Aminobutanoate + L-Glutamate  (cytosol)
   Genes: puuD